NAD metabolism in Campylobacter coli 111 3
Subsystem of AGORA2 Campylobacter coli 111 3, a genome-scale metabolic model of Campylobacter coli 111 3, version 2.01. It holds 12 reactions and 11 genes.

- ATP + NAD+ → ADP + H+ + NADP+ in the cytosol. NAD Kinase (EC 2.7.1.23), encoded by CCO1_RS03140.
- dTTP + NAD+ → dTDP + H+ + NADP+ in the cytosol. NAD kinase (dTTP) (EC 2.7.1.23), encoded by CCO1_RS03140.
- ATP + H+ + NMN → NAD+ + Diphosphate in the cytosol. nicotinamide-nucleotide adenylyltransferase (EC 2.7.7.1, 2.7.7.18), encoded by CCO1_RS06930.
- ADP + H+ + NMN → ATP + N-Ribosylnicotinamide in the cytosol. NMN phosphatase (EC 3.1.3.2), encoded by CCO1_RS07925.
- phosphate + N-Ribosylnicotinamide ⇌ H+ + Nicotinamide + alpha-D-Ribose 1-phosphate in the cytosol. Purine-Nucleoside Phosphorylase (EC 2.4.2.-, 2.4.2.1), encoded by FOC43_RS07225 [WP_002779357.1].
- H2O + Nicotinamide → Nicotinate + Ammonium in the cytosol. nicotinamidase (EC 3.5.1.19), encoded by CCO1_RS00680.
- H+ + Nicotinate + 5-Phospho-alpha-D-ribose 1-diphosphate → Nicotinate D-ribonucleotide + Diphosphate in the cytosol. NAPRTase (EC 2.4.2.11), encoded by CCO1_RS02245 or WP_002781883.1 or WP_002777808.1.
- ATP + H+ + Nicotinate D-ribonucleotide → Deamino-NAD+ + Diphosphate in the cytosol. Nicotinate-Nucleotide Adenylyltransferase (EC 2.7.7.1, 2.7.7.18), encoded by 887280.3.377_4.peg.
- ATP + Deamino-NAD+ + Ammonium → AMP + H+ + NAD+ + Diphosphate in the cytosol. NAD synthase (nh3) (EC 6.3.1.5, 6.3.5.1), encoded by 887280.3.296.peg.
- ATP + Deamino-NAD+ + L-glutamine + H2O → AMP + L-glutamate + H+ + NAD+ + Diphosphate in the cytosol. NAD Synthase (Glutamine-Hydrolysing) (EC 6.3.5.1), encoded by purS [WP_002776055.1].
- 5,6-Dimethylbenzimidazole + Nicotinate D-ribonucleotide → N1-(5-Phospho-alpha-D-ribosyl)-5,6-dimethylbenzimidazole + H+ + Nicotinate in the cytosol. Nicotinate-nucleotide dimethylbenzimidazole phosphoribosyltransferase (EC 2.4.2.21), no gene assigned.
- H+ + Nicotinate + alpha-D-Ribose 1-phosphate ⇌ Nicotinate D-ribonucleoside + phosphate in the cytosol. nucleotide phosphatase (EC 2.4.2.1), encoded by FOC43_RS07225 [WP_002779357.1].

Genes: CCO1_RS03140, 887280.3.296.peg, purS, CCO1_RS02245, WP_002781883.1, WP_002777808.1, CCO1_RS06930, CCO1_RS07925, CCO1_RS00680, 887280.3.377_4.peg, FOC43_RS07225